A KEGG organism pathway
Organism: Streptomyces sp. WP-1 (Prokaryotes > Bacteria > Actinomycetota > Streptomyces)
Derived from the reference map by orthology, which does not show that the pathway is active here.
Only part of this genome's gene assignments is listed here.

Reaction sequence 1 (genes listed for only part of it):
(1) Acetyl-CoA + Oxaloacetate <=> Citrate. Citrate + CoA <=> Acetyl-CoA + H2O + Oxaloacetate (R00351, EC 2.3.3.1). Catalysed by citrate synthase: QHG49_09515, QHG49_33020, QHG49_33045.
(2) Citrate <=> cis-Aconitate. Citrate <=> cis-Aconitate + H2O (R01325, EC 4.2.1.3). Catalysed by aconitate hydratase A / 2-methylisocitrate dehydratase: acnA (QHG49_08505).
(3) cis-Aconitate <=> Isocitrate. Isocitrate <=> cis-Aconitate + H2O (R01900, EC 4.2.1.3). Catalysed by aconitate hydratase A / 2-methylisocitrate dehydratase: acnA.
(4) Isocitrate => Glyoxylate. Isocitrate <=> Succinate + Glyoxylate (R00479, EC 4.1.3.1). Catalysed by isocitrate/methylisocitrate lyase: aceA (QHG49_04805).
(5) Acetyl-CoA + Glyoxylate <=> (S)-Malate. (S)-Malate + CoA <=> Acetyl-CoA + H2O + Glyoxylate (R00472, EC 2.3.3.9). Catalysed by malate synthase: aceB (QHG49_04810), aceB (QHG49_07510).
(6) (S)-Malate <=> Oxaloacetate. Reaction R00342.

Reaction sequence 2 (genes listed for only part of it):
(1) Propanoyl-CoA => (S)-Methylmalonyl-CoA. Reaction R01859.
(2) (S)-Methylmalonyl-CoA => (R)-Methylmalonyl-CoA. (R)-Methylmalonyl-CoA <=> (S)-Methylmalonyl-CoA (R02765, EC 5.1.99.1). Catalysed by methylmalonyl-CoA/ethylmalonyl-CoA epimerase: mce (QHG49_11660).
(3) (R)-Methylmalonyl-CoA <=> Succinyl-CoA (R00833, EC 5.4.99.2). Catalysed by methylmalonyl-CoA mutase: QHG49_08945.

Further reactions:
  Acetyl-CoA => Acetoacetyl-CoA. 2 Acetyl-CoA <=> CoA + Acetoacetyl-CoA (R00238, EC 2.3.1.9). Catalysed by acetyl-CoA C-acetyltransferase: QHG49_11655.
  Crotonoyl-CoA => (2S)-Ethylmalonyl-CoA. (2S)-Ethylmalonyl-CoA + NADP+ <=> Crotonoyl-CoA + CO2 + NADPH + H+ (R09291, EC 1.3.1.85). Catalysed by crotonyl-CoA carboxylase/reductase: ccrA (QHG49_00920).
  (2S)-Ethylmalonyl-CoA <=> (2R)-Ethylmalonyl-CoA (R09979, EC 5.1.99.1). Catalysed by methylmalonyl-CoA/ethylmalonyl-CoA epimerase: mce.
  Hydrogen peroxide => Oxygen. 2 Hydrogen peroxide <=> Oxygen + 2 H2O (R00009, EC 1.11.1.6). Catalysed by catalase: QHG49_07640.
  Glycine => L-Serine. 5,10-Methylenetetrahydrofolate + Glycine + H2O <=> Tetrahydrofolate + L-Serine (R00945, EC 2.1.2.1). Catalysed by glycine hydroxymethyltransferase: glyA (QHG49_11815).
  Glycine => Ammonia. Glycine + Tetrahydrofolate + NAD+ <=> 5,10-Methylenetetrahydrofolate + Ammonia + CO2 + NADH + H+ (R01221, EC 1.4.1.27). Catalysed by glycine cleavage system P protein (glycine dehydrogenase): gcvP (QHG49_29385); dihydrolipoyl dehydrogenase: lpdA (QHG49_25235); glycine cleavage system T protein (aminomethyltransferase): gcvT (QHG49_11320); glycine cleavage system H protein: gcvH (QHG49_11325), gcvH (QHG49_29460).
  Glyoxylate => 2-Hydroxy-3-oxopropanoate. 2 Glyoxylate <=> 2-Hydroxy-3-oxopropanoate + CO2 (R00013, EC 4.1.1.47). Catalysed by tartronate-semialdehyde synthase: gcl (QHG49_07655).
  Formate <=> CO2. Formate + NAD+ <=> H+ + CO2 + NADH (R00519, EC 1.17.1.9). Catalysed by formate dehydrogenase major subunit: fdh (QHG49_02810); formate dehydrogenase iron-sulfur subunit: QHG49_02800.
  4-Hydroxy-2-oxoglutarate <=> Pyruvate + Glyoxylate (R00470, EC 4.1.3.42). Catalysed by 2-dehydro-3-deoxyphosphogluconate aldolase / (4S)-4-hydroxy-2-oxoglutarate aldolase: eda (QHG49_24605).
  N-Formylderivatives => Formate. 10-Formyltetrahydrofolate + H2O <=> Formate + Tetrahydrofolate (R00944, EC 3.5.1.10). Catalysed by formyltetrahydrofolate deformylase: purU (QHG49_19845).

Name of this pathway: Glyoxylate and dicarboxylate metabolism - Streptomyces sp. WP-1
KEGG pathway strw00630
Class: Metabolism > Carbohydrate metabolism

Modules complete in this genome:
  Glyoxylate cycle (M00012)
  Glycine cleavage system (M00621)
